Path2Models BMID000000142453: Butirosin and neomycin biosynthesis
Organism: Alteromonas macleodii (strain Black Sea 11)
3 reactions and 2 genes.
The model assigns no subsystems; reactions are grouped by the KEGG pathway of their KEGG reaction, so a group may be only a fragment of its pathway. Arrows are two-way because the pipeline did not curate directions.

- H(+) + beta-D-glucose 6-phosphate(2-) + ADP ⇌ ATP + D-glucopyranose in the intracellular. ATP:D-glucose 6-phosphotransferase (EC 2.7.1.1, 2.7.1.2), encoded by AMBLS11_11025.
- 2 H(+) + NADH(2-) + flavin mononucleotide ⇌ FMNH2 + NAD(+) in the intracellular. FMNH2:NAD+ oxidoreductase (EC 1.5.1.-, 1.5.1.29, 1.5.1.39, 1.5.1.41, 1.5.1.42), encoded by AMBLS11_16505.
- 2 H(+) + flavin mononucleotide + NADPH ⇌ FMNH2 + NADP(+) in the intracellular. FMNH2:NADP+ oxidoreductase (EC 1.5.1.-, 1.5.1.29, 1.5.1.38, 1.5.1.39), encoded by AMBLS11_16505.